One subsystem of 2015_10_15_model (marichards/methanococcus), a genome-scale metabolic model of an organism or community that the file does not name: 9 reactions and 8 genes.

1. N2-Acetyl-L-ornithine:2-oxoglutarate aminotransferase, EC 2.6.1.11
   2-Oxoglutarate + N-Acetylornithine <-> L-Glutamate + 2-Acetamido-5-oxopentanoate  (cytosol)
   Genes: mmp1101

2. Acetyl-CoA:L-glutamate N-acetyltransferase, EC 2.3.1.1
   Acetyl-CoA + L-Glutamate -> H+ + CoA + N-Acetyl-L-glutamate  (cytosol)
   Genes: mmp0897

3. N2-Acetyl-L-ornithine:L-glutamate N-acetyltransferase, EC 2.3.1.35
   L-Glutamate + N-Acetylornithine <-> N-Acetyl-L-glutamate + Ornithine  (cytosol)
   Genes: mmp0897

4. Carbamoyl-phosphate:L-ornithine carbamoyltransferase, EC 2.1.3.3
   Carbamoylphosphate + Ornithine -> 2 H+ + Phosphate + Citrulline  (cytosol)
   Genes: mmp0553

5. L-Citrulline:L-aspartate ligase (AMP-forming), EC 6.3.4.5
   ATP + L-Aspartate + Citrulline <-> L-Argininosuccinate + PPi + AMP  (cytosol)
   Genes: mmp0073

6. N-(L-Argininosuccinate) arginie-lyase, EC 4.3.2.1
   L-Argininosuccinate <-> Fumarate + L-Arginine  (cytosol)
   Genes: mmp0013

7. N2-Acetyl-L-ornithine amidohydrolase, EC 3.5.1.14, 3.5.1.16
   H2O + N-Acetylornithine <-> Acetate + Ornithine  (cytosol)
   Genes: mmp1398

8. ATP:N-acetyl-L-glutamate 5-phosphotransferase, EC 2.7.2.8
   H+ + ATP + N-Acetyl-L-glutamate <-> ADP + n-acetylglutamyl-phosphate  (cytosol)
   Genes: mmp0063

9. N-Acetyl-L-glutamate-5-semialdehyde:NADP+ 5-oxidoreductase, EC 1.2.1.38
   NADPH + n-acetylglutamyl-phosphate -> NADP + Phosphate + 2-Acetamido-5-oxopentanoate  (cytosol)
   Genes: mmp0116

Genes: mmp0013, mmp1101, mmp0073, mmp0897, mmp0116, mmp0553, mmp1398, mmp0063

Subsystem: Arginine Biosynthesis